Phenylalanine metabolism in Peptostreptococcus stomatis (metagenomic species pangenome msp_1327)
Subsystem of Gut microbiome atlas model msp_1327, a genome-scale metabolic model of Peptostreptococcus stomatis (metagenomic species pangenome msp_1327). It holds 3 reactions.
The model file names no subsystems; reactions are grouped by the subsystem or pathway that their identifiers have in BiGG, VMH, KEGG or MetaCyc, so a group may be only a fragment of its pathway.

1. acetaldehyde:NAD+ oxidoreductase (CoA-acetylating), EC 1.2.1.10
   NAD + CoA + Acetaldehyde => NADH + Acetyl-CoA + H+  (cytosol)

2. L-Phenylalanine:2-oxoglutarate aminotransferase, EC 2.6.1.1, 2.6.1.1, 2.6.1.9, 2.6.1.5, 2.6.1.57, 2.6.1.58, 2.6.1.9
   2-Oxoglutarate + L-Phenylalanine <=> L-Glutamate + Phenylpyruvate  (cytosol)

3. S-Adenosyl-L-methionine:caffeoyl-CoA 3-O-methyltransferase, EC 2.1.1.104
   S-Adenosyl-L-methionine + Caffeoyl-CoA => S-Adenosyl-homocysteine + H+ + Feruloyl-CoA  (cytosol)